AGORA2 Erysipelotrichaceae nov ERR2230108: Pyruvate metabolism
Organism: Erysipelotrichaceae nov ERR2230108
15 reactions and 19 genes.

1. acetaldehyde dehydrogenase (acetylating), EC 1.2.1.10
   Acetaldehyde + CoA + NAD+ ⇌ Acetyl-CoA + H+ + NADH  (cytosol)
   Genes: ERR2230108.contigs.RAST.CDS.2248
   MetaNetX MNXR353

2. Acetyl-CoA:carbon-dioxide ligase (ADP-forming), EC 6.4.1.2
   Acetyl-CoA + Carboxybiotin-carboxyl-carrier protein → Holocarboxylase (biotin covalent bound to Lys residue of apoC) + Malonyl-CoA  (cytosol)
   Genes: ERR2230108.contigs.RAST.CDS.1602 and ERR2230108.contigs.RAST.CDS.1601
   MetaNetX MNXR48676

3. Pyruvate-flavodoxin oxidoreductase (EC 1.2.7.-), EC 1.2.7.1
   Acetyl-CoA + CO2 + Reduced ferredoxin ⇌ CoA + Oxidized ferredoxin + H+ + Pyruvate  (cytosol)
   Genes: ERR2230108.contigs.RAST.CDS.2644
   MetaNetX MNXR84837

4. D-Lactate Dehydrogenase, EC 1.1.1.28
   D-lactate + NAD+ ⇌ H+ + NADH + Pyruvate  (cytosol)
   Genes: ERR2230108.contigs.RAST.CDS.2695
   Rhea 16372; KEGG R00704; MetaNetX MNXR101037

5. pyruvate formate lyase, EC 2.3.1.54
   CoA + Pyruvate → Acetyl-CoA + Formate  (cytosol)
   Genes: (ERR2230108.contigs.RAST.CDS.1259 or ERR2230108.contigs.RAST.CDS.1517 or ERR2230108.contigs.RAST.CDS.2324) or (ERR2230108.contigs.RAST.CDS.1518 or ERR2230108.contigs.RAST.CDS.1260 or ERR2230108.contigs.RAST.CDS.2323)
   MetaNetX MNXR4175

6. acetate kinase, EC 2.7.2.1
   Acetate + ATP ⇌ Acetyl phosphate + ADP  (cytosol)
   Genes: ERR2230108.contigs.RAST.CDS.2836 or ERR2230108.contigs.RAST.CDS.2661
   MetaNetX MNXR390

7. alcohol dehydrogenase (glycerol), EC 1.1.1.1
   D-Glyceraldehyde + H+ + NADH ⇌ Glycerol + NAD+  (cytosol)
   Genes: ERR2230108.contigs.RAST.CDS.1621 or ERR2230108.contigs.RAST.CDS.436 or ERR2230108.contigs.RAST.CDS.2248
   MetaNetX MNXR68334

8. alcohol dehydrogenase (butanol), EC 1.1.1.-
   butanol + NAD+ ⇌ Butanal + H+ + NADH  (cytosol)
   Genes: unknown gene and ERR2230108.contigs.RAST.CDS.2757
   MetaNetX MNXR15352

9. Hydroxyacylglutathione Hydrolase, EC 3.1.2.6
   H2O + (R)-S-lactoylglutathionate(1-) → Reduced glutathione + H+ + D-lactate  (cytosol)
   Genes: ERR2230108.contigs.RAST.CDS.2891
   Rhea 25248; KEGG R01736; MetaNetX MNXR100353

10. D-Lactate dehydrogenase irreversible, EC 1.1.2.4, 1.1.2.5
   2 Ferricytochrome c + D-lactate → 2 Ferrocytochrome C + 2 H+ + Pyruvate  (cytosol)
   Genes: ERR2230108.contigs.RAST.CDS.2695
   MetaNetX MNXR68632

11. D-lactate dehydrogenase, EC 1.1.2.4
   D-lactate + Ubiquinone-8 → Pyruvate + Ubiquinol-8  (cytosol)
   Genes: ERR2230108.contigs.RAST.CDS.2695
   MetaNetX MNXR69308

12. L-Lactate dehydrogenase, irreversible
   2 Ferricytochrome c + L-lactate → 2 Ferrocytochrome C + 2 H+ + Pyruvate  (cytosol)
   Genes: ERR2230108.contigs.RAST.CDS.2220

13. L-Lactate dehydrogenase (ubiquinone), EC 1.1.2.3
   L-lactate + Ubiquinone-8 → Pyruvate + Ubiquinol-8  (cytosol)
   Genes: ERR2230108.contigs.RAST.CDS.2220
   MetaNetX MNXR55668

14. L-Lactate dehydrogenase (menaquinone), EC 1.1.2.3
   L-lactate + Menaquinone 8 → Menaquinol 8 + Pyruvate  (cytosol)
   Genes: ERR2230108.contigs.RAST.CDS.2220
   MetaNetX MNXR69304

15. Malic Enzyme (NADP), EC 1.1.1.40
   L-malate + NADP+ → CO2 + NADPH + Pyruvate  (cytosol)
   Genes: ERR2230108.contigs.RAST.CDS.76
   Rhea 18256; KEGG R00216; MetaNetX MNXR101443